Path2Models BMID000000141251: C5-Branched dibasic acid metabolism
Organism: Acetobacter pasteurianus IFO 3283-03
5 reactions and 7 genes.
The model assigns no subsystems; reactions are grouped by the KEGG pathway of their KEGG reaction, so a group may be only a fragment of its pathway. Arrows are two-way because the pipeline did not curate directions.

reaction | equation | compartment | EC | gene rule | PMID
MNXR15483_i: R03898 | H2O + citraconate(2-) ⇌ D-erythro-3-methylmalate(2-) | intracellular | 4.2.1.35 | APA03_17120 or APA03_17130 | -
MNXR14719_i: (2R,3S)-3-methylmalate:NAD+ oxidoreductase | NADH(2-) + CO(2) + 2-oxobutanoate ⇌ D-erythro-3-methylmalate(2-) + NAD(+) | intracellular | 1.1.1.85, 1.1.1.n5 | APA03_17110 | -
MNXR7636_i: (R)-2-Methylmalate hydro-lyase | H2O + citraconate(2-) ⇌ D-citramalate(2-) | intracellular | 4.2.1.35 | APA03_17120 or APA03_17130 | -
MNXR392_i: pyruvate:pyruvate acetaldehydetransferase (decarboxylating) | H(+) + 2 pyruvate ⇌ CO(2) + 2-acetyllactate | intracellular | 2.2.1.6, 4.1.3.18 | APA03_03810 or APA03_19260 or APA03_19270 | -
MNXR391_i: 2-Acetolactate carboxy-lyase | H(+) + 2-acetyllactate ⇌ CO(2) + (R)-acetoin | intracellular | 4.1.1.5 | APA03_03800 | -

Genes: APA03_17120, APA03_17130, APA03_17110, APA03_03810, APA03_19260, APA03_19270, APA03_03800